One subsystem of Model Exported from COBRA Toolbox (emilpaulitz/PCM), a genome-scale metabolic model of an organism or community that the file does not name: 17 reactions and 3 genes.

- UDP-alpha-D-galactose [chloroplast] + [GL0201] DG(16:0/18:2(9Z,12Z)), eukaryotic [chloroplastMembrane] => Uridine diphosphate [chloroplast] + H+, proton [chloroplast] + [GL0501] MGDG(16:0/18:2(9Z,12Z)), eukaryotic [chloroplastMembrane]. monogalactosyldiacylglycerol synthase (EC 2.4.1.46), no gene assigned. KEGG R02691.
- O2, oxygen [chloroplast] + 2 H+, proton [chloroplast] + 2 Reduced ferredoxin [chloroplast] + [GL0501] MGDG(18:1(9Z)/18:2(9Z,12Z)) [chloroplastMembrane] => 2 H2O, water [chloroplast] + 2 Oxidized ferredoxin [chloroplast] + [GL0501] MGDG(18:2(9Z,12Z)/18:2(9Z,12Z)) [chloroplastMembrane]. omega-6 fatty acid desaturase, chloroplastic (EC 1.14.19.23), encoded by ATZin9_4G38430.
- O2, oxygen [chloroplast] + 2 H+, proton [chloroplast] + 2 Reduced ferredoxin [chloroplast] + [GL0501] MGDG(18:2(9Z,12Z)/18:2(9Z,12Z)) [chloroplastMembrane] => 2 H2O, water [chloroplast] + 2 Oxidized ferredoxin [chloroplast] + [GL0501] MGDG(18:2(9Z,12Z)_18:3(9Z,12Z,15Z)) [chloroplastMembrane]. sn-2 acyl-lipid omega-3 desaturase, chloroplastic (EC 1.14.19.35), encoded by ATZin9_3G20040.
- O2, oxygen [chloroplast] + 2 H+, proton [chloroplast] + 2 Reduced ferredoxin [chloroplast] + [GL0501] MGDG(18:2(9Z,12Z)_18:3(9Z,12Z,15Z)) [chloroplastMembrane] => 2 H2O, water [chloroplast] + 2 Oxidized ferredoxin [chloroplast] + [GL0501] MGDG(18:3(9Z,12Z,15Z)/18:3(9Z,12Z,15Z)) [chloroplastMembrane]. sn-2 acyl-lipid omega-3 desaturase, chloroplastic (EC 1.14.19.35), encoded by ATZin9_3G20040.
- O2, oxygen [chloroplast] + 2 H+, proton [chloroplast] + 2 Reduced ferredoxin [chloroplast] + [GL0501] MGDG(18:2(9Z,12Z)_18:3(9Z,12Z,15Z)) [chloroplastMembrane] => 2 H2O, water [chloroplast] + 2 Oxidized ferredoxin [chloroplast] + [GL0501] MGDG(18:3(9Z,12Z,15Z)/18:3(9Z,12Z,15Z)) [chloroplastMembrane]. sn-2 acyl-lipid omega-3 desaturase, chloroplastic (EC 1.14.19.35), encoded by ATZin9_5G14350.
- O2, oxygen [chloroplast] + 2 H+, proton [chloroplast] + 2 Reduced ferredoxin [chloroplast] + [GL0501] MGDG(18:2(9Z,12Z)/18:2(9Z,12Z)) [chloroplastMembrane] => 2 H2O, water [chloroplast] + 2 Oxidized ferredoxin [chloroplast] + [GL0501] MGDG(18:2(9Z,12Z)_18:3(9Z,12Z,15Z)) [chloroplastMembrane]. sn-2 acyl-lipid omega-3 desaturase, chloroplastic (EC 1.14.19.35), encoded by ATZin9_5G14350.
- O2, oxygen [chloroplast] + 2 H+, proton [chloroplast] + 2 Reduced ferredoxin [chloroplast] + [GL0501] DGDG(18:1(9Z)_18:2(9Z,12Z)) [chloroplastMembrane] => 2 H2O, water [chloroplast] + 2 Oxidized ferredoxin [chloroplast] + [GL0501] DGDG(18:2(9Z,12Z)/18:2(9Z,12Z)) [chloroplastMembrane]. omega-6 fatty acid desaturase, chloroplastic (EC 1.14.19.23), encoded by ATZin9_4G38430.
- O2, oxygen [chloroplast] + 2 H+, proton [chloroplast] + 2 Reduced ferredoxin [chloroplast] + [GL0501] DGDG(18:2(9Z,12Z)/18:2(9Z,12Z)) [chloroplastMembrane] => 2 H2O, water [chloroplast] + 2 Oxidized ferredoxin [chloroplast] + [GL0501] DGDG(18:2(9Z,12Z)_18:3(9Z,12Z,15Z)) [chloroplastMembrane]. sn-2 acyl-lipid omega-3 desaturase, chloroplastic (EC 1.14.19.35), encoded by ATZin9_3G20040.
- O2, oxygen [chloroplast] + 2 H+, proton [chloroplast] + 2 Reduced ferredoxin [chloroplast] + [GL0501] DGDG(18:2(9Z,12Z)_18:3(9Z,12Z,15Z)) [chloroplastMembrane] => 2 H2O, water [chloroplast] + 2 Oxidized ferredoxin [chloroplast] + [GL0501] DGDG(18:3(9Z,12Z,15Z)/18:3(9Z,12Z,15Z)) [chloroplastMembrane]. sn-2 acyl-lipid omega-3 desaturase, chloroplastic (EC 1.14.19.35), encoded by ATZin9_3G20040.
- O2, oxygen [chloroplast] + 2 H+, proton [chloroplast] + 2 Reduced ferredoxin [chloroplast] + [GL0501] DGDG(18:2(9Z,12Z)_18:3(9Z,12Z,15Z)) [chloroplastMembrane] => 2 H2O, water [chloroplast] + 2 Oxidized ferredoxin [chloroplast] + [GL0501] DGDG(18:3(9Z,12Z,15Z)/18:3(9Z,12Z,15Z)) [chloroplastMembrane]. sn-2 acyl-lipid omega-3 desaturase, chloroplastic (EC 1.14.19.35), encoded by ATZin9_5G14350.
- O2, oxygen [chloroplast] + 2 H+, proton [chloroplast] + 2 Reduced ferredoxin [chloroplast] + [GL0501] DGDG(18:2(9Z,12Z)/18:2(9Z,12Z)) [chloroplastMembrane] => 2 H2O, water [chloroplast] + 2 Oxidized ferredoxin [chloroplast] + [GL0501] DGDG(18:2(9Z,12Z)_18:3(9Z,12Z,15Z)) [chloroplastMembrane]. sn-2 acyl-lipid omega-3 desaturase, chloroplastic (EC 1.14.19.35), encoded by ATZin9_5G14350.
- O2, oxygen [chloroplast] + 2 H+, proton [chloroplast] + 2 Reduced ferredoxin [chloroplast] + [GL0501] MGDG(16:0/18:2(9Z,12Z)), eukaryotic [chloroplastMembrane] => 2 H2O, water [chloroplast] + 2 Oxidized ferredoxin [chloroplast] + [GL0501] MGDG(16:0/18:3(9Z,12Z,15Z)), eukaryotic [chloroplastMembrane]. sn-2 acyl-lipid omega-3 desaturase, chloroplastic (EC 1.14.19.35), encoded by ATZin9_3G20040.
- O2, oxygen [chloroplast] + 2 H+, proton [chloroplast] + 2 Reduced ferredoxin [chloroplast] + [GL0501] MGDG(16:0/18:2(9Z,12Z)), eukaryotic [chloroplastMembrane] => 2 H2O, water [chloroplast] + 2 Oxidized ferredoxin [chloroplast] + [GL0501] MGDG(16:0/18:3(9Z,12Z,15Z)), eukaryotic [chloroplastMembrane]. sn-2 acyl-lipid omega-3 desaturase, chloroplastic (EC 1.14.19.35), encoded by ATZin9_5G14350.
- O2, oxygen [chloroplast] + 2 H+, proton [chloroplast] + 2 Reduced ferredoxin [chloroplast] + [GL0501] DGDG(16:0/18:2(9Z,12Z)), eukaryotic [chloroplastMembrane] => 2 H2O, water [chloroplast] + 2 Oxidized ferredoxin [chloroplast] + [GL0501] DGDG(16:0/18:3(9Z,12Z,15Z)), eukaryotic [chloroplastMembrane]. sn-2 acyl-lipid omega-3 desaturase, chloroplastic (EC 1.14.19.35), encoded by ATZin9_3G20040.
- O2, oxygen [chloroplast] + 2 H+, proton [chloroplast] + 2 Reduced ferredoxin [chloroplast] + [GL0501] DGDG(16:0/18:2(9Z,12Z)), eukaryotic [chloroplastMembrane] => 2 H2O, water [chloroplast] + 2 Oxidized ferredoxin [chloroplast] + [GL0501] DGDG(16:0/18:3(9Z,12Z,15Z)), eukaryotic [chloroplastMembrane]. sn-2 acyl-lipid omega-3 desaturase, chloroplastic (EC 1.14.19.35), encoded by ATZin9_5G14350.
- UDP-alpha-D-galactose [chloroplast] + [GL0501] MGDG(16:0/18:2(9Z,12Z)), eukaryotic [chloroplastMembrane] => Uridine diphosphate [chloroplast] + H+, proton [chloroplast] + [GL0501] DGDG(16:0/18:2(9Z,12Z)), eukaryotic [chloroplastMembrane]. digalactosyldiacylglycerol synthase (EC 2.4.1.241), no gene assigned. KEGG R04469.
- UDP-alpha-D-galactose [chloroplast] + [GL0201] DG(18:1(9Z)_18:2(9Z,12Z)) [chloroplastMembrane] => Uridine diphosphate [chloroplast] + H+, proton [chloroplast] + [GL0501] MGDG(18:1(9Z)/18:2(9Z,12Z)) [chloroplastMembrane]. monogalactosyldiacylglycerol synthase (EC 2.4.1.46), no gene assigned. KEGG R02691.

Genes: ATZin9_4G38430, ATZin9_3G20040, ATZin9_5G14350

Subsystem: galactolipid synthesis, eukaryotic pathway